AGORA2 Escherichia coli P0301904 3: Citric acid cycle
Organism: Escherichia coli P0301904 3
23 reactions and 31 genes.

reaction | equation | compartment | EC | gene rule | PMID
ACONTa: aconitase (half-reaction A, Citrate hydro-lyase) | Citrate <-> cis-Aconitate + H2O | cytosol | 4.2.1.3 | ECP03019043_RS22155 or (ECP03019043_RS16165 and ECP03019043_RS16165) | -
ACONTb: aconitase (half-reaction B, Isocitrate hydro-lyase) | cis-Aconitate + H2O <-> Isocitrate | cytosol | 4.2.1.3 | ECP03019043_RS22155 or (ECP03019043_RS16165 and ECP03019043_RS16165) | -
ICDHxi: isocitrate dehydrogenase NAD irreversible | Isocitrate + NAD+ -> 2-Oxoglutarate + CO2 + NADH | cytosol | - | - | -
r0163c: 2-oxoglutarate dehydrogenase | 2-Oxoglutarate + H+ + Thiamine diphosphate -> 3-Carboxy-1-hydroxypropyl-ThPP + CO2 | cytosol | 1.2.4.2 | 1125647.3.289_13.peg or 1125647.3.916_11.peg or 1125647.3.917_12.peg | -
3CARLPDH: 3-Carboxy-1-hydroxypropyl-ThPP:lipoamide | 3-Carboxy-1-hydroxypropyl-ThPP + lipoamide <-> S-Succinyldihydrolipoamide + Thiamine diphosphate | cytosol | 1.2.4.2 | 1125647.3.289_13.peg or 1125647.3.916_11.peg or 1125647.3.917_12.peg | -
ICDHy: Isocitrate Dehydrogenase (NADP) | Isocitrate + NADP+ -> 2-Oxoglutarate + CO2 + NADPH | cytosol | 1.1.1.42 | 1125647.3.1438_7.peg | -
ICL: Isocitrate lyase | Isocitrate -> glyoxylate + Succinate | cytosol | 4.1.3.1 | 1125647.3.4606_41.peg | -
SUCD1i: succinate dehydrogenase | FAD + Succinate -> FADH2 + Fumarate | cytosol | - | - | -
FRD2: fumarate reductase | Fumarate + Menaquinol 8 -> Menaquinone 8 + Succinate | cytosol | 1.3.99.1 | 1125647.3.4764_26.peg or 1125647.3.4765_24.peg | -
SUCDimq: succinate dehydrogenase (irreversible) (menaquinone8) | Menaquinone 8 + Succinate -> Fumarate + Menaquinol 8 | cytosol | - | 1125647.3.912_29.peg or 1125647.3.913_33.peg | -
FRD3: fumarate reductase | 2-Demethylmenaquinol 8 + Fumarate -> 2-Demethylmenaquinone 8 + Succinate | cytosol | 1.3.99.1 | 1125647.3.4764_26.peg or 1125647.3.4765_24.peg | -
SUCDi: succinate dehydrogenase (irreversible) | Ubiquinone-8 + Succinate -> Fumarate + Ubiquinol-8 | cytosol | 1.3.5.2 | 1125647.3.912_29.peg or 1125647.3.913_33.peg | -
FRD7: fumarate reductase | Fumarate + Ubiquinol-8 -> Ubiquinone-8 + Succinate | cytosol | 1.3.99.1 | - | -
SUCOAS: succinyl-CoA synthetase (ADP-forming) | ATP + CoA + Succinate <-> ADP + phosphate + Succinyl-CoA | cytosol | 6.2.1.5 | 1125647.3.918_21.peg or 1125647.3.919_20.peg | -
r0556ci: succinyl-CoA:enzyme N6-(dihydrolipoyl)lysine S-succinyltransferase, irreversible | dihydrolipoamide + Succinyl-CoA -> S-Succinyldihydrolipoamide + CoA | cytosol | - | 1125647.3.289_13.peg or 1125647.3.916_11.peg or 1125647.3.917_12.peg | -
FUM: Fumarase | Fumarate + H2O <-> L-malate | cytosol | 4.2.1.2 | 1125647.3.1851_36.peg or 1125647.3.1852_34.peg or 1125647.3.4732_35.peg or 1125647.3.4750_36.peg | -
MALFADOi: (S)-Malate:FAD oxidoreductase, irreversible | FAD + L-malate -> FADH2 + Oxaloacetate | cytosol | - | ECP03019043_RS11675 | -
MDH: Malate Dehydrogenase | L-malate + NAD+ <-> H+ + NADH + Oxaloacetate | cytosol | 1.1.1.299, 1.1.1.37 | 1125647.3.3785_38.peg | -
OAASr: Oxaloacetate synthase, reversible | Citrate + CoA + H+ <-> Acetyl-CoA + H2O + Oxaloacetate | cytosol | 2.3.3.1, 2.3.3.3, 4.1.3.7 | 1125647.3.910.peg | -
PPCK: phosphoenolpyruvate carboxykinase | ATP + Oxaloacetate -> ADP + CO2 + Phosphoenolpyruvate | cytosol | 4.1.1.49 | - | -
ME1: malic enzyme (NAD) | L-malate + NAD+ -> CO2 + NADH + Pyruvate | cytosol | 1.1.1.38 | ECP03019043_RS15435 | -
CITL: Citrate Lyase | Citrate -> Acetate + Oxaloacetate | cytosol | 4.1.3.6 | ECP03019043_RS19775 or ECP03019043_RS19780 or ECP03019043_RS19770 | -
SUCD4: succinate dehyrdogenase | FADH2 + Ubiquinone-8 <-> FAD + Ubiquinol-8 | cytosol | 1.3.99.1 | ((ECP03019043_RS01490 or ECP03019043_RS01240 or ECP03019043_RS19225) and (ECP03019043_RS01495 or ECP03019043_RS19220)) or ECP03019043_RS0124130 or ECP03019043_RS19230 | -